Fatty acid synthesis in Streptococcus mutans ST6
Subsystem of AGORA2 Streptococcus mutans ST6, a genome-scale metabolic model of Streptococcus mutans ST6, version 2.01. It holds 116 reactions and 9 genes.

1. 10-methyl-undecanoyl-ACPmalonyl-[acyl-carrier-protein] C-acyltransferase (decarboxylating), EC 2.3.1.41
   10-methyl-undecanoyl-ACP + proton + Malonyl-[acyl-carrier protein] → 12-methyl-3-oxo-tridecanoyl-ACP + acyl carrier protein + Carbon dioxide  (cytosol)
   Genes: (SMU85_RS05765 or SMU85_RS06155) and SMU85_RS06130

2. 12-methyl-3-oxo-tridecanoyl-ACPNADP+ oxidoreductase, EC 1.1.1.100
   12-methyl-3-oxo-tridecanoyl-ACP + proton + Nicotinamide adenine dinucleotide phosphate - reduced ⇌ 12-methyl-3-hydroxy-tridecanoyl-ACP + Nicotinamide adenine dinucleotide phosphate  (cytosol)
   Genes: SMU85_RS06150 or SMU85_RS05755

3. 12-methyl-tridecanoyl-ACPmalonyl-[acyl-carrier-protein] C-acyltransferase (decarboxylating), EC 2.3.1.41
   12-methyl-tridecanoyl-ACP + proton + Malonyl-[acyl-carrier protein] → 14-methyl-3-oxo-pentadecanoyl-ACP + acyl carrier protein + Carbon dioxide  (cytosol)
   Genes: SMU85_RS06130 and (SMU85_RS06155 or SMU85_RS05765)

4. 14-methyl-3-oxo-pentadecanoyl-ACPNADP+ oxidoreductase, EC 1.1.1.100
   14-methyl-3-oxo-pentadecanoyl-ACP + proton + Nicotinamide adenine dinucleotide phosphate - reduced ⇌ 14-methyl-3-hydroxy-pentadecanoyl-ACP + Nicotinamide adenine dinucleotide phosphate  (cytosol)
   Genes: SMU85_RS06150 or SMU85_RS05755

5. 2-methylpropionyl-ACPmalonyl-[acyl-carrier-protein] C-acyltransferase (decarboxylating), EC 2.3.1.41
   2-methylpropionyl-ACP,isobutyryl-ACP + proton + Malonyl-[acyl-carrier protein] → 4-methyl-3-oxo-pentanoyl-ACP + acyl carrier protein + Carbon dioxide  (cytosol)
   Genes: (SMU85_RS05765 or SMU85_RS06155) and SMU85_RS06130

6. 4-methyl-3-oxo-pentanoyl-ACPNADP+ oxidoreductase, EC 1.1.1.100
   4-methyl-3-oxo-pentanoyl-ACP + proton + Nicotinamide adenine dinucleotide phosphate - reduced ⇌ 4-methyl-3-hydroxy-pentanoyl-ACP + Nicotinamide adenine dinucleotide phosphate  (cytosol)
   Genes: SMU85_RS05755 or SMU85_RS06150

7. 3-methylbutanoyl-ACPmalonyl-[acyl-carrier-protein] C-acyltransferase (decarboxylating), EC 2.3.1.41
   3-methylbutanoyl-ACP,isovaleryl-ACP + proton + Malonyl-[acyl-carrier protein] → 5-methyl-3-oxo-hexanoyl-ACP + acyl carrier protein + Carbon dioxide  (cytosol)
   Genes: (SMU85_RS05765 or SMU85_RS06155) and SMU85_RS06130

8. 5-methyl-3-oxo-hexanoyl-ACPNADP+ oxidoreductase, EC 1.1.1.100
   5-methyl-3-oxo-hexanoyl-ACP + proton + Nicotinamide adenine dinucleotide phosphate - reduced ⇌ 5-methyl-3-hydroxy-hexanoyl-ACP + Nicotinamide adenine dinucleotide phosphate  (cytosol)
   Genes: SMU85_RS05755 or SMU85_RS06150

9. 5-methyl-3-hydroxy-hexanoyl-ACP hydro-lyase, EC 4.2.1.59
   5-methyl-3-hydroxy-hexanoyl-ACP → 5-methyl-trans-hex-2-enoyl-ACP + Water  (cytosol)

10. 5-methyl-trans-hex-2-enoyl-ACPNAD+ oxidoreductase (A-specific), EC 1.3.1.9
   5-methyl-trans-hex-2-enoyl-ACP + proton + Nicotinamide adenine dinucleotide - reduced → 5-methyl-hexanoyl-ACP + Nicotinamide adenine dinucleotide  (cytosol)

11. 5-methyl-hexanoyl-ACPmalonyl-[acyl-carrier-protein] C-acyltransferase (decarboxylating), EC 2.3.1.41
   5-methyl-hexanoyl-ACP + proton + Malonyl-[acyl-carrier protein] → 7-methyl-3-oxo-octanoyl-ACP + acyl carrier protein + Carbon dioxide  (cytosol)
   Genes: SMU85_RS06130 and (SMU85_RS05765 or SMU85_RS06155)

12. 7-methyl-3-oxo-octanoyl-ACPNADP+ oxidoreductase, EC 1.1.1.100
   7-methyl-3-oxo-octanoyl-ACP + proton + Nicotinamide adenine dinucleotide phosphate - reduced ⇌ 7-methyl-3-hydroxy-octanoyl-ACP + Nicotinamide adenine dinucleotide phosphate  (cytosol)
   Genes: SMU85_RS06150 or SMU85_RS05755

13. 7-methyl-3-hydroxy-octanoyl-ACP hydro-lyase, EC 4.2.1.59
   7-methyl-3-hydroxy-octanoyl-ACP → 7-methyl-trans-oct-2-enoyl-ACP + Water  (cytosol)

14. 7-methyl-trans-oct-2-enoyl-ACPNAD+ oxidoreductase (A-specific), EC 1.3.1.9
   7-methyl-trans-oct-2-enoyl-ACP + proton + Nicotinamide adenine dinucleotide - reduced → 7-methyl-octanoyl-ACP + Nicotinamide adenine dinucleotide  (cytosol)

15. 7-methyl-octanoyl-ACPmalonyl-[acyl-carrier-protein] C-acyltransferase (decarboxylating), EC 2.3.1.41
   7-methyl-octanoyl-ACP + proton + Malonyl-[acyl-carrier protein] → 9-methyl-3-oxo-decanoyl-ACP + acyl carrier protein + Carbon dioxide  (cytosol)
   Genes: SMU85_RS06130 and (SMU85_RS06155 or SMU85_RS05765)

16. 9-methyl-3-oxo-decanoyl-ACPNADP+ oxidoreductase, EC 1.1.1.100
   9-methyl-3-oxo-decanoyl-ACP + proton + Nicotinamide adenine dinucleotide phosphate - reduced ⇌ 9-methyl-3-hydroxy-decanoyl-ACP + Nicotinamide adenine dinucleotide phosphate  (cytosol)
   Genes: SMU85_RS05755 or SMU85_RS06150

17. 9-methyl-3-hydroxy-decanoyl-ACP hydro-lyase, EC 4.2.1.59
   9-methyl-3-hydroxy-decanoyl-ACP → 9-methyl-trans-dec-2-enoyl-ACP + Water  (cytosol)

18. 9-methyl-trans-dec-2-enoyl-ACPNAD+ oxidoreductase (A-specific), EC 1.3.1.9
   9-methyl-trans-dec-2-enoyl-ACP + proton + Nicotinamide adenine dinucleotide - reduced → 9-methyl-decanoyl-ACP + Nicotinamide adenine dinucleotide  (cytosol)

19. 9-methyl-decanoyl-ACPmalonyl-[acyl-carrier-protein] C-acyltransferase (decarboxylating), EC 2.3.1.41
   9-methyl-decanoyl-ACP + proton + Malonyl-[acyl-carrier protein] → 11-methyl-3-oxo-dodecanoyl-ACP + acyl carrier protein + Carbon dioxide  (cytosol)
   Genes: SMU85_RS06130 and (SMU85_RS06155 or SMU85_RS05765)

20. 11-methyl-3-oxo-dodecanoyl-ACPNADP+ oxidoreductase, EC 1.1.1.100
   11-methyl-3-oxo-dodecanoyl-ACP + proton + Nicotinamide adenine dinucleotide phosphate - reduced ⇌ 11-methyl-3-hydroxy-dodecanoyl-ACP + Nicotinamide adenine dinucleotide phosphate  (cytosol)
   Genes: SMU85_RS06150 or SMU85_RS05755

21. 11-methyl-3-hydroxy-dodecanoyl-ACP hydro-lyase, EC 4.2.1.59
   11-methyl-3-hydroxy-dodecanoyl-ACP → 11-methyl-trans-dodec-2-enoyl-ACP + Water  (cytosol)

22. 11-methyl-trans-dodec-2-enoyl-ACPNAD+ oxidoreductase (A-specific), EC 1.3.1.9
   11-methyl-trans-dodec-2-enoyl-ACP + proton + Nicotinamide adenine dinucleotide - reduced → 11-methyl-dodecanoyl-ACP + Nicotinamide adenine dinucleotide  (cytosol)

23. 11-methyl-dodecanoyl-ACPmalonyl-[acyl-carrier-protein] C-acyltransferase (decarboxylating), EC 2.3.1.41
   11-methyl-dodecanoyl-ACP + proton + Malonyl-[acyl-carrier protein] → 13-methyl-3-oxo-tetra-decanoyl-ACP + acyl carrier protein + Carbon dioxide  (cytosol)
   Genes: SMU85_RS06130 and (SMU85_RS06155 or SMU85_RS05765)

24. 13-methyl-3-oxo-tetra-decanoyl-ACPNADP+ oxidoreductase, EC 1.1.1.100
   13-methyl-3-oxo-tetra-decanoyl-ACP + proton + Nicotinamide adenine dinucleotide phosphate - reduced ⇌ 13-methyl-3-hydroxy-tetra-decanoyl-ACP + Nicotinamide adenine dinucleotide phosphate  (cytosol)
   Genes: SMU85_RS05755 or SMU85_RS06150

25. 13-methyl-3-hydroxy-tetra-decanoyl-ACP hydro-lyase, EC 4.2.1.59
   13-methyl-3-hydroxy-tetra-decanoyl-ACP → 13-methyl-trans-tetra-dec-2-enoyl-ACP + Water  (cytosol)

26. 13-methyl-trans-tetra-dec-2-enoyl-ACPNAD+ oxidoreductase (A-specific), EC 1.3.1.9
   13-methyl-trans-tetra-dec-2-enoyl-ACP + proton + Nicotinamide adenine dinucleotide - reduced → 13-methyl-tetra-decanoyl-ACP + Nicotinamide adenine dinucleotide  (cytosol)

27. 13-methyl-tetra-decanoyl-ACPmalonyl-[acyl-carrier-protein] C-acyltransferase (decarboxylating), EC 2.3.1.41
   13-methyl-tetra-decanoyl-ACP + proton + Malonyl-[acyl-carrier protein] → 15-methyl-3-oxo-hexa-decanoyl-ACP + acyl carrier protein + Carbon dioxide  (cytosol)
   Genes: SMU85_RS06130 and (SMU85_RS05765 or SMU85_RS06155)

28. 15-methyl-3-oxo-hexa-decanoyl-ACPNADP+ oxidoreductase, EC 1.1.1.100
   15-methyl-3-oxo-hexa-decanoyl-ACP + proton + Nicotinamide adenine dinucleotide phosphate - reduced ⇌ 15-methyl-3-hydroxy-hexa-decanoyl-ACP + Nicotinamide adenine dinucleotide phosphate  (cytosol)
   Genes: SMU85_RS05755 or SMU85_RS06150

29. 15-methyl-3-hydroxy-hexa-decanoyl-ACP hydro-lyase, EC 4.2.1.59
   15-methyl-3-hydroxy-hexa-decanoyl-ACP → 15-methyl-trans-hexa-dec-2-enoyl-ACP + Water  (cytosol)

30. 15-methyl-trans-hexa-dec-2-enoyl-ACPNAD+ oxidoreductase (A-specific), EC 1.3.1.9
   15-methyl-trans-hexa-dec-2-enoyl-ACP + proton + Nicotinamide adenine dinucleotide - reduced → 15-methyl-hexa-decanoyl-ACP + Nicotinamide adenine dinucleotide  (cytosol)

31. 4-methyl-3-oxo-hexanoyl-ACPmalonyl-[acyl-carrier-protein] C-acyltransferase (decarboxylating), EC 2.3.1.41
   2-methylbutanoyl-ACP,2-methylbutyryl-ACP + proton + Malonyl-[acyl-carrier protein] → 4-methyl-3-oxo-hexanoyl-ACP + acyl carrier protein + Carbon dioxide  (cytosol)
   Genes: (SMU85_RS05765 or SMU85_RS06155) and SMU85_RS06130

32. 4-methyl-3-oxo-hexanoyl-ACPNADP+ oxidoreductase, EC 1.1.1.100
   4-methyl-3-oxo-hexanoyl-ACP + proton + Nicotinamide adenine dinucleotide phosphate - reduced ⇌ 4-methyl-3-hydroxy-hexanoyl-ACP + Nicotinamide adenine dinucleotide phosphate  (cytosol)
   Genes: SMU85_RS05755 or SMU85_RS06150

33. 4-methyl-3-hydroxy-hexanoyl-ACP hydro-lyase, EC 4.2.1.59
   4-methyl-3-hydroxy-hexanoyl-ACP → 4-methyl-trans-hex-2-enoyl-ACP + Water  (cytosol)

34. 4-methyl-trans-hex-2-enoyl-ACPNAD+ oxidoreductase (A-specific), EC 1.3.1.9
   4-methyl-trans-hex-2-enoyl-ACP + proton + Nicotinamide adenine dinucleotide - reduced → 4-methyl-hexanoyl-ACP + Nicotinamide adenine dinucleotide  (cytosol)

35. 4-methyl-hexanoyl-ACPmalonyl-[acyl-carrier-protein] C-acyltransferase (decarboxylating), EC 2.3.1.41
   4-methyl-hexanoyl-ACP + proton + Malonyl-[acyl-carrier protein] → 6-methyl-3-oxo-octanoyl-ACP + acyl carrier protein + Carbon dioxide  (cytosol)
   Genes: SMU85_RS06130 and (SMU85_RS05765 or SMU85_RS06155)

36. 6-methyl-3-oxo-octanoyl-ACPNADP+ oxidoreductase, EC 1.1.1.100
   6-methyl-3-oxo-octanoyl-ACP + proton + Nicotinamide adenine dinucleotide phosphate - reduced ⇌ 6-methyl-3-hydroxy-octanoyl-ACP + Nicotinamide adenine dinucleotide phosphate  (cytosol)
   Genes: SMU85_RS05755 or SMU85_RS06150

37. 6-methyl-3-hydroxy-octanoyl-ACP hydro-lyase, EC 4.2.1.59
   6-methyl-3-hydroxy-octanoyl-ACP → 6-methyl-trans-oct-2-enoyl-ACP + Water  (cytosol)

38. 6-methyl-trans-oct-2-enoyl-ACPNAD+ oxidoreductase (A-specific), EC 1.3.1.9
   6-methyl-trans-oct-2-enoyl-ACP + proton + Nicotinamide adenine dinucleotide - reduced → 6-methyl-octanoyl-ACP + Nicotinamide adenine dinucleotide  (cytosol)

39. 6-methyl-octanoyl-ACPmalonyl-[acyl-carrier-protein] C-acyltransferase (decarboxylating), EC 2.3.1.41
   6-methyl-octanoyl-ACP + proton + Malonyl-[acyl-carrier protein] → 8-methyl-3-oxo-decanoyl-ACP + acyl carrier protein + Carbon dioxide  (cytosol)
   Genes: (SMU85_RS06155 or SMU85_RS05765) and SMU85_RS06130

40. 8-methyl-3-oxo-decanoyl-ACPNADP+ oxidoreductase, EC 1.1.1.100
   8-methyl-3-oxo-decanoyl-ACP + proton + Nicotinamide adenine dinucleotide phosphate - reduced ⇌ 8-methyl-3-hydroxy-decanoyl-ACP + Nicotinamide adenine dinucleotide phosphate  (cytosol)
   Genes: SMU85_RS05755 or SMU85_RS06150

41. 8-methyl-3-hydroxy-decanoyl-ACP hydro-lyase, EC 4.2.1.59
   8-methyl-3-hydroxy-decanoyl-ACP → 8-methyl-trans-dec-2-enoyl-ACP + Water  (cytosol)

42. 8-methyl-trans-dec-2-enoyl-ACPNAD+ oxidoreductase (A-specific), EC 1.3.1.9
   8-methyl-trans-dec-2-enoyl-ACP + proton + Nicotinamide adenine dinucleotide - reduced → 8-methyl-decanoyl-ACP + Nicotinamide adenine dinucleotide  (cytosol)

43. 8-methyl-decanoyl-ACPmalonyl-[acyl-carrier-protein] C-acyltransferase (decarboxylating), EC 2.3.1.41
   8-methyl-decanoyl-ACP + proton + Malonyl-[acyl-carrier protein] → 10-methyl-3-oxo-dodecanoyl-ACP + acyl carrier protein + Carbon dioxide  (cytosol)
   Genes: (SMU85_RS06155 or SMU85_RS05765) and SMU85_RS06130

44. 10-methyl-3-oxo-dodecanoyl-ACPNADP+ oxidoreductase, EC 1.1.1.100
   10-methyl-3-oxo-dodecanoyl-ACP + proton + Nicotinamide adenine dinucleotide phosphate - reduced ⇌ 10-methyl-3-hydroxy-dodecanoyl-ACP + Nicotinamide adenine dinucleotide phosphate  (cytosol)
   Genes: SMU85_RS05755 or SMU85_RS06150

45. 10-methyl-3-hydroxy-dodecanoyl-ACP hydro-lyase, EC 4.2.1.59
   10-methyl-3-hydroxy-dodecanoyl-ACP → 10-methyl-trans-dodec-2-enoyl-ACP + Water  (cytosol)

46. 10-methyl-trans-dodec-2-enoyl-ACPNAD+ oxidoreductase (A-specific), EC 1.3.1.9
   10-methyl-trans-dodec-2-enoyl-ACP + proton + Nicotinamide adenine dinucleotide - reduced → 10-methyl-dodecanoyl-ACP + Nicotinamide adenine dinucleotide  (cytosol)

47. 10-methyl-dodecanoyl-ACPmalonyl-[acyl-carrier-protein] C-acyltransferase (decarboxylating), EC 2.3.1.41
   10-methyl-dodecanoyl-ACP + proton + Malonyl-[acyl-carrier protein] → 12-methyl-3-oxo-tetra-decanoyl-ACP + acyl carrier protein + Carbon dioxide  (cytosol)
   Genes: SMU85_RS06130 and (SMU85_RS05765 or SMU85_RS06155)

48. 12-methyl-3-oxo-tetra-decanoyl-ACPNADP+ oxidoreductase, EC 1.1.1.100
   12-methyl-3-oxo-tetra-decanoyl-ACP + proton + Nicotinamide adenine dinucleotide phosphate - reduced ⇌ 12-methyl-3-hydroxy-tetra-decanoyl-ACP + Nicotinamide adenine dinucleotide phosphate  (cytosol)
   Genes: SMU85_RS06150 or SMU85_RS05755

49. 12-methyl-3-hydroxy-tetra-decanoyl-ACP hydro-lyase, EC 4.2.1.59
   12-methyl-3-hydroxy-tetra-decanoyl-ACP → 12-methyl-trans-tetra-dec-2-enoyl-ACP + Water  (cytosol)

50. 12-methyl-trans-tetra-dec-2-enoyl-ACPNAD+ oxidoreductase (A-specific), EC 1.3.1.9
   12-methyl-trans-tetra-dec-2-enoyl-ACP + proton + Nicotinamide adenine dinucleotide - reduced → 12-methyl-tetra-decanoyl-ACP + Nicotinamide adenine dinucleotide  (cytosol)

51. 12-methyl-tetra-decanoyl-ACPmalonyl-[acyl-carrier-protein] C-acyltransferase (decarboxylating), EC 2.3.1.41
   12-methyl-tetra-decanoyl-ACP + proton + Malonyl-[acyl-carrier protein] → 14-methyl-3-oxo-hexa-decanoyl-ACP + acyl carrier protein + Carbon dioxide  (cytosol)
   Genes: (SMU85_RS05765 or SMU85_RS06155) and SMU85_RS06130

52. 14-methyl-3-oxo-hexa-decanoyl-ACPNADP+ oxidoreductase, EC 1.1.1.100
   14-methyl-3-oxo-hexa-decanoyl-ACP + proton + Nicotinamide adenine dinucleotide phosphate - reduced ⇌ 14-methyl-3-hydroxy-hexa-decanoyl-ACP + Nicotinamide adenine dinucleotide phosphate  (cytosol)
   Genes: SMU85_RS05755 or SMU85_RS06150

53. 14-methyl-3-hydroxy-hexa-decanoyl-ACP hydro-lyase, EC 4.2.1.59
   14-methyl-3-hydroxy-hexa-decanoyl-ACP → 14-methyl-trans-hexa-dec-2-enoyl-ACP + Water  (cytosol)

54. 14-methyl-trans-hexa-dec-2-enoyl-ACPNAD+ oxidoreductase (A-specific), EC 1.3.1.9
   14-methyl-trans-hexa-dec-2-enoyl-ACP + proton + Nicotinamide adenine dinucleotide - reduced → 14-methyl-hexa-decanoyl-ACP + Nicotinamide adenine dinucleotide  (cytosol)

55. 4-methyl-pentanoyl-ACPmalonyl-[acyl-carrier-protein] C-acyltransferase (decarboxylating), EC 2.3.1.41
   4-methyl-pentanoyl-ACP + proton + Malonyl-[acyl-carrier protein] → 6-methyl-3-oxo-heptanoyl-ACP + acyl carrier protein + Carbon dioxide  (cytosol)
   Genes: SMU85_RS06130 and (SMU85_RS05765 or SMU85_RS06155)

56. 6-methyl-3-oxo-heptanoyl-ACPNADP+ oxidoreductase, EC 1.1.1.100
   6-methyl-3-oxo-heptanoyl-ACP + proton + Nicotinamide adenine dinucleotide phosphate - reduced ⇌ 6-methyl-3-hydroxy-heptanoyl-ACP + Nicotinamide adenine dinucleotide phosphate  (cytosol)
   Genes: SMU85_RS06150 or SMU85_RS05755

57. 6-methyl-heptanoyl-ACPmalonyl-[acyl-carrier-protein] C-acyltransferase (decarboxylating), EC 2.3.1.41
   6-methyl-heptanoyl-ACP + proton + Malonyl-[acyl-carrier protein] → 8-methyl-3-oxo-nonanoyl-ACP + acyl carrier protein + Carbon dioxide  (cytosol)
   Genes: SMU85_RS06130 and (SMU85_RS06155 or SMU85_RS05765)

58. 8-methyl-3-oxo-nonanoyl-ACPNADP+ oxidoreductase, EC 1.1.1.100
   8-methyl-3-oxo-nonanoyl-ACP + proton + Nicotinamide adenine dinucleotide phosphate - reduced ⇌ 8-methyl-3-hydroxy-nonanoyl-ACP + Nicotinamide adenine dinucleotide phosphate  (cytosol)
   Genes: SMU85_RS06150 or SMU85_RS05755

59. 8-methyl-nonanoyl-ACPmalonyl-[acyl-carrier-protein] C-acyltransferase (decarboxylating), EC 2.3.1.41
   8-methyl-nonanoyl-ACP + proton + Malonyl-[acyl-carrier protein] → 10-methyl-3-oxo-undecanoyl-ACP + acyl carrier protein + Carbon dioxide  (cytosol)
   Genes: (SMU85_RS05765 or SMU85_RS06155) and SMU85_RS06130

60. 10-methyl-3-oxo-undecanoyl-ACPNADP+ oxidoreductase, EC 1.1.1.100
   10-methyl-3-oxo-undecanoyl-ACP + proton + Nicotinamide adenine dinucleotide phosphate - reduced ⇌ 10-methyl-3-hydroxy-undecanoyl-ACP + Nicotinamide adenine dinucleotide phosphate  (cytosol)
   Genes: SMU85_RS05755 or SMU85_RS06150

61. 3-hydroxyacyl-CoA dehydratase (3-hydroxybutanoyl-CoA), EC 4.2.1.17
   (S)-3-hydroxybutanoyl-CoA(4-) ⇌ crotonoyl-CoA(4-) + Water  (cytosol)
   Genes: WP_002279164.1

62. 3-hydroxyacyl-CoA dehydratase (3-hydroxyisobutyryl-CoA), EC 4.2.1.17
   2-Methylprop-2-enoyl-CoA + Water → (S)-3-Hydroxyisobutyryl-CoA  (cytosol)
   Genes: WP_002279164.1

63. 3-hydroxyacyl-CoA dehydratase (3-hydroxyoctanoyl-CoA), EC 4.2.1.17
   (S)-3-Hydroxyoctanoyl-CoA ⇌ Water + trans-Oct-2-enoyl-CoA  (cytosol)
   Genes: WP_002279164.1

64. 3-hydroxyacyl-CoA dehydratase (3-hydroxydecanoyl-CoA), EC 4.2.1.17
   (S)-3-Hydroxydecanoyl-CoA ⇌ trans-Dec-2-enoyl-CoA + Water  (cytosol)
   Genes: WP_002279164.1

65. 3-hydroxyacyl-CoA dehydratase (3-hydroxydodecanoyl-CoA), EC 4.2.1.17
   (S)-3-Hydroxydodecanoyl-CoA ⇌ trans-Dodec-2-enoyl-CoA + Water  (cytosol)
   Genes: WP_002279164.1

66. 3-hydroxyacyl-CoA dehydratase (3-hydroxytetradecanoyl-CoA), EC 4.2.1.17
   (S)-3-Hydroxytetradecanoyl-CoA ⇌ Water + trans-Tetradec-2-enoyl-CoA  (cytosol)
   Genes: WP_002279164.1

67. 3-hydroxyacyl-CoA dehydratase (3-hydroxyhexadecanoyl-CoA), EC 4.2.1.17
   (S)-3-Hydroxyhexadecanoyl-CoA ⇌ Water + trans-Hexadec-2-enoyl-CoA  (cytosol)
   Genes: WP_002279164.1

68. 2-Methylprop-2-enoyl-CoA (2-Methylbut-2-enoyl-CoA), EC 4.2.1.17
   2-methylcrotonoyl-CoA(4-) + Water ⇌ (2S,3S)-3-hydroxy-2-methylbutanoyl-CoA(4-)  (cytosol)
   Genes: WP_002279164.1

69. Fatty-Acid- Coenzyme A Ligase (Tetradecanoate), EC 6.2.1.3
   ATP + Coenzyme A + tetradecanoate (n-C14:0) → AMP + Diphosphate + Tetradecanoyl-CoA (n-C14:0CoA)  (cytosol)
   Genes: SMU85_RS04740

70. C160 Fatty Acid Activation, EC 6.2.1.3
   ATP + Coenzyme A + Hexadecanoate (n-C16:0) → AMP + Palmitoyl-CoA (n-C16:0CoA) + Diphosphate  (cytosol)
   Genes: SMU85_RS04740

71. Fatty-Acid- Coenzyme A Ligase (Hexadecenoate)
   ATP + Coenzyme A + Hexadecenoate (n-C16:1) ⇌ AMP + Hexadecenoyl-CoA (n-C16:1CoA) + Diphosphate  (cytosol)
   Genes: SMU85_RS04740

72. C180 Fatty Acid Activation, EC 6.2.1.3
   ATP + Coenzyme A + octadecanoate (n-C18:0) → AMP + Diphosphate + Stearoyl-CoA (n-C18:0CoA)  (cytosol)
   Genes: SMU85_RS04740

73. C181 Fatty Acid Activation, EC 6.2.1.3
   ATP + Coenzyme A + octadecenoate (n-C18:1) → AMP + Octadecenoyl-CoA (n-C18:1CoA) + Diphosphate  (cytosol)
   Genes: SMU85_RS04740

74. fatty-acid--CoA ligase (ANTEISO15), EC 6.2.1.3
   ATP + Coenzyme A + Fatty acid (Anteiso-C15:0) ⇌ fa4coa,Anteiso-C15:0 CoA Anteisopentadecanoyl-CoA + AMP + Diphosphate  (cytosol)
   Genes: SMU85_RS04740

75. fatty-acid--CoA ligase (ANTEISO17), EC 6.2.1.3
   ATP + Coenzyme A + Fatty acid (Anteiso-C17:0) ⇌ fa12coa,Anteiso-C17:0 CoA Anteisoheptadecanoyl-CoA + AMP + Diphosphate  (cytosol)
   Genes: SMU85_RS04740

76. fatty-acid--CoA ligase (ISO14), EC 6.2.1.3
   ATP + Coenzyme A + Fatty acid (Iso-C14:0) ⇌ AMP + fa1coa,Iso-C14:0 CoA Isotetradecanoyl-CoA + Diphosphate  (cytosol)
   Genes: SMU85_RS04740

77. fatty-acid--CoA ligase (ISO15), EC 6.2.1.3
   ATP + Coenzyme A + Fatty acid (Iso-C15:0) ⇌ AMP + fa3coa,Iso-C15:0 CoA Isopentadecanoyl-CoA + Diphosphate  (cytosol)
   Genes: SMU85_RS04740

78. fatty-acid--CoA ligase (ISO16), EC 6.2.1.3
   ATP + Coenzyme A + Fatty acid (iso-C16:0) ⇌ AMP + fa6coa,Iso-C16:0 CoA Isohexadecanoyl-CoA + Diphosphate  (cytosol)
   Genes: SMU85_RS04740

79. fatty-acid--CoA ligase (ISO17), EC 6.2.1.3
   ATP + Coenzyme A + Fatty acid (Iso-C17:0) ⇌ AMP + fa11coa, Iso-C17:0 CoA Isoheptadecanoyl-CoA + Diphosphate  (cytosol)
   Genes: SMU85_RS04740

80. beta-ketoacyl-ACP synthase, EC 2.3.1.41
   Acetyl-ACP + proton + Malonyl-[acyl-carrier protein] → acyl carrier protein + Acetoacetyl-ACP + Carbon dioxide  (cytosol)
   Genes: (SMU85_RS06155 or SMU85_RS05765) and SMU85_RS06130

81. 3-oxoacyl-[acyl-carrier-protein] reductase (n-C4:0), EC 1.1.1.100
   Acetoacetyl-ACP + proton + Nicotinamide adenine dinucleotide phosphate - reduced ⇌ (3R)-3-Hydroxyacyl-[acyl-carrier protein] + Nicotinamide adenine dinucleotide phosphate  (cytosol)
   Genes: SMU85_RS06150 or SMU85_RS05755

82. 3-hydroxyacyl-[acyl-carrier-protein] dehydratase (n-C4:0), EC 4.2.1.59
   (3R)-3-Hydroxyacyl-[acyl-carrier protein] → But-2-enoyl-[acyl-carrier protein] + Water  (cytosol)

83. enoyl-[acyl-carrier-protein] reductase (NADH) (n-C4:0), EC 1.3.1.9
   But-2-enoyl-[acyl-carrier protein] + proton + Nicotinamide adenine dinucleotide - reduced → Butyryl-ACP (n-C4:0ACP) + Nicotinamide adenine dinucleotide  (cytosol)

84. 3-oxoacyl-[acyl-carrier-protein] synthase (n-C6:0), EC 2.3.1.41
   Butyryl-ACP (n-C4:0ACP) + proton + Malonyl-[acyl-carrier protein] → 3-Oxohexanoyl-[acyl-carrier protein] + acyl carrier protein + Carbon dioxide  (cytosol)
   Genes: (SMU85_RS05765 or SMU85_RS06155) and SMU85_RS06130

85. 3-oxoacyl-[acyl-carrier-protein] reductase (n-C6:0), EC 1.1.1.100
   3-Oxohexanoyl-[acyl-carrier protein] + proton + Nicotinamide adenine dinucleotide phosphate - reduced ⇌ (R)-3-Hydroxyhexanoyl-[acyl-carrier protein] + Nicotinamide adenine dinucleotide phosphate  (cytosol)
   Genes: SMU85_RS05755 or SMU85_RS06150

86. 3-hydroxyacyl-[acyl-carrier-protein] dehydratase (n-C6:0), EC 4.2.1.59
   (R)-3-Hydroxyhexanoyl-[acyl-carrier protein] → Water + trans-Hex-2-enoyl-[acyl-carrier protein]  (cytosol)

87. enoyl-[acyl-carrier-protein] reductase (NADH) (n-C6:0), EC 1.3.1.9
   proton + Nicotinamide adenine dinucleotide - reduced + trans-Hex-2-enoyl-[acyl-carrier protein] → Hexanoyl-ACP (n-C6:0ACP) + Nicotinamide adenine dinucleotide  (cytosol)

88. 3-oxoacyl-[acyl-carrier-protein] synthase (n-C8:0), EC 2.3.1.41
   proton + Hexanoyl-ACP (n-C6:0ACP) + Malonyl-[acyl-carrier protein] → 3-Oxooctanoyl-[acyl-carrier protein] + acyl carrier protein + Carbon dioxide  (cytosol)
   Genes: SMU85_RS06130 and (SMU85_RS05765 or SMU85_RS06155)

89. 3-oxoacyl-[acyl-carrier-protein] reductase (n-C8:0), EC 1.1.1.100
   3-Oxooctanoyl-[acyl-carrier protein] + proton + Nicotinamide adenine dinucleotide phosphate - reduced ⇌ (R)-3-Hydroxyoctanoyl-[acyl-carrier protein] + Nicotinamide adenine dinucleotide phosphate  (cytosol)
   Genes: SMU85_RS06150 or SMU85_RS05755

90. 3-hydroxyacyl-[acyl-carrier-protein] dehydratase (n-C8:0), EC 4.2.1.59
   (R)-3-Hydroxyoctanoyl-[acyl-carrier protein] → Water + trans-Oct-2-enoyl-[acyl-carrier protein]  (cytosol)

91. enoyl-[acyl-carrier-protein] reductase (NADH) (n-C8:0), EC 1.3.1.9
   proton + Nicotinamide adenine dinucleotide - reduced + trans-Oct-2-enoyl-[acyl-carrier protein] → Nicotinamide adenine dinucleotide + Octanoyl-ACP (n-C8:0ACP)  (cytosol)

92. 3-oxoacyl-[acyl-carrier-protein] synthase (n-C10:0), EC 2.3.1.41
   proton + Malonyl-[acyl-carrier protein] + Octanoyl-ACP (n-C8:0ACP) → 3-Oxodecanoyl-[acyl-carrier protein] + acyl carrier protein + Carbon dioxide  (cytosol)
   Genes: SMU85_RS06130 and (SMU85_RS06155 or SMU85_RS05765)

93. 3-oxoacyl-[acyl-carrier-protein] reductase (n-C10:0), EC 1.1.1.100
   3-Oxodecanoyl-[acyl-carrier protein] + proton + Nicotinamide adenine dinucleotide phosphate - reduced ⇌ (R)-3-Hydroxydecanoyl-[acyl-carrier protein] + Nicotinamide adenine dinucleotide phosphate  (cytosol)
   Genes: SMU85_RS06150 or SMU85_RS05755

94. 3-hydroxyacyl-[acyl-carrier-protein] dehydratase (n-C10:0), EC 4.2.1.59
   (R)-3-Hydroxydecanoyl-[acyl-carrier protein] → Water + trans-Dec-2-enoyl-[acyl-carrier protein]  (cytosol)

95. enoyl-[acyl-carrier-protein] reductase (NADH) (n-C10:0), EC 1.3.1.9
   proton + Nicotinamide adenine dinucleotide - reduced + trans-Dec-2-enoyl-[acyl-carrier protein] → Decanoyl-ACP (n-C10:0ACP) + Nicotinamide adenine dinucleotide  (cytosol)

96. 3-oxoacyl-[acyl-carrier-protein] synthase (n-C12:0), EC 2.3.1.41
   Decanoyl-ACP (n-C10:0ACP) + proton + Malonyl-[acyl-carrier protein] → 3-Oxododecanoyl-[acyl-carrier protein] + acyl carrier protein + Carbon dioxide  (cytosol)
   Genes: SMU85_RS06130 and (SMU85_RS05765 or SMU85_RS06155)

97. 3-oxoacyl-[acyl-carrier-protein] reductase (n-C12:0), EC 1.1.1.100
   3-Oxododecanoyl-[acyl-carrier protein] + proton + Nicotinamide adenine dinucleotide phosphate - reduced ⇌ (R)-3-Hydroxydodecanoyl-[acyl-carrier protein] + Nicotinamide adenine dinucleotide phosphate  (cytosol)
   Genes: SMU85_RS06150 or SMU85_RS05755

98. 3-hydroxyacyl-[acyl-carrier-protein] dehydratase (n-C12:0), EC 4.2.1.59
   (R)-3-Hydroxydodecanoyl-[acyl-carrier protein] → Water + trans-Dodec-2-enoyl-[acyl-carrier protein]  (cytosol)

99. enoyl-[acyl-carrier-protein] reductase (NADH) (n-C12:0), EC 1.3.1.9
   proton + Nicotinamide adenine dinucleotide - reduced + trans-Dodec-2-enoyl-[acyl-carrier protein] → Dodecanoyl-ACP (n-C12:0ACP) + Nicotinamide adenine dinucleotide  (cytosol)

100. 3-oxoacyl-[acyl-carrier-protein] synthase (n-C14:0), EC 2.3.1.41
   Dodecanoyl-ACP (n-C12:0ACP) + proton + Malonyl-[acyl-carrier protein] → 3-Oxotetradecanoyl-[acyl-carrier protein] + acyl carrier protein + Carbon dioxide  (cytosol)
   Genes: SMU85_RS06130 and (SMU85_RS06155 or SMU85_RS05765)

101. 3-oxoacyl-[acyl-carrier-protein] reductase (n-C14:0), EC 1.1.1.100
   3-Oxotetradecanoyl-[acyl-carrier protein] + proton + Nicotinamide adenine dinucleotide phosphate - reduced ⇌ (R)-3-Hydroxytetradecanoyl-[acyl-carrier protein] + Nicotinamide adenine dinucleotide phosphate  (cytosol)
   Genes: SMU85_RS05755 or SMU85_RS06150

102. 3-hydroxyacyl-[acyl-carrier-protein] dehydratase (n-C14:0), EC 4.2.1.59
   (R)-3-Hydroxytetradecanoyl-[acyl-carrier protein] → Water + trans-Tetradec-2-enoyl-[acyl-carrier protein]  (cytosol)

103. enoyl-[acyl-carrier-protein] reductase (NADH) (n-C14:0), EC 1.3.1.9
   proton + Nicotinamide adenine dinucleotide - reduced + trans-Tetradec-2-enoyl-[acyl-carrier protein] → Myristoyl-ACP (n-C14:0ACP) + Nicotinamide adenine dinucleotide  (cytosol)

104. 3-oxoacyl-[acyl-carrier-protein] synthase (n-C16:0), EC 2.3.1.41
   proton + Malonyl-[acyl-carrier protein] + Myristoyl-ACP (n-C14:0ACP) → 3-Oxohexadecanoyl-[acyl-carrier protein] + acyl carrier protein + Carbon dioxide  (cytosol)
   Genes: SMU85_RS06130 and (SMU85_RS05765 or SMU85_RS06155)

105. 3-oxoacyl-[acyl-carrier-protein] reductase (n-C16:0), EC 1.1.1.100
   3-Oxohexadecanoyl-[acyl-carrier protein] + proton + Nicotinamide adenine dinucleotide phosphate - reduced ⇌ R-3-hydroxypalmitoyl-[acyl-carrier protein] + Nicotinamide adenine dinucleotide phosphate  (cytosol)
   Genes: SMU85_RS06150 or SMU85_RS05755

106. 3-hydroxyacyl-[acyl-carrier-protein] dehydratase (n-C16:0), EC 4.2.1.59
   R-3-hydroxypalmitoyl-[acyl-carrier protein] → Water + trans-Hexadec-2-enoyl-[acyl-carrier protein]  (cytosol)

107. enoyl-[acyl-carrier-protein] reductase (NADH) (n-C16:0), EC 1.3.1.9
   proton + Nicotinamide adenine dinucleotide - reduced + trans-Hexadec-2-enoyl-[acyl-carrier protein] → Nicotinamide adenine dinucleotide + Palmitoyl-ACP (n-C16:0ACP)  (cytosol)

108. 3-oxoacyl-[acyl-carrier-protein] synthase (n-C18:0), EC 2.3.1.41
   proton + Malonyl-[acyl-carrier protein] + Palmitoyl-ACP (n-C16:0ACP) → 3-Oxooctadecanoyl-[acyl-carrier protein] + acyl carrier protein + Carbon dioxide  (cytosol)
   Genes: SMU85_RS06130 and (SMU85_RS06155 or SMU85_RS05765)

109. 3-oxoacyl-[acyl-carrier-protein] reductase (n-C18:0), EC 1.1.1.100
   3-Oxooctadecanoyl-[acyl-carrier protein] + proton + Nicotinamide adenine dinucleotide phosphate - reduced ⇌ (R)-3-Hydroxyoctadecanoyl-[acyl-carrier protein] + Nicotinamide adenine dinucleotide phosphate  (cytosol)
   Genes: SMU85_RS06150 or SMU85_RS05755

110. 3-hydroxyacyl-[acyl-carrier-protein] dehydratase (n-C18:0), EC 4.2.1.59
   (R)-3-Hydroxyoctadecanoyl-[acyl-carrier protein] → Water + trans-octadec-2-enoyl-[acyl-carrier protein]  (cytosol)

111. enoyl-[acyl-carrier-protein] reductase (NADH) (n-C18:0), EC 1.3.1.9
   proton + Nicotinamide adenine dinucleotide - reduced + trans-octadec-2-enoyl-[acyl-carrier protein] → Nicotinamide adenine dinucleotide + Octadecanoyl-ACP (n-C18:0ACP)  (cytosol)

112. Palmitoyl Coenzyme A Hydrolase
   docosanoylcoa + Water ⇌ Coenzyme A + Behenic acid + proton  (cytosol)
   Genes: fghA or SMU85_RS06585

113. Palmitoyl Coenzyme A Hydrolase, EC 3.1.2.2
   Water + tetracosanoyl-CoA (n-C24:0CoA) ⇌ Coenzyme A + proton + lignocerate  (cytosol)
   Genes: SMU85_RS06585 or fghA

114. RE3237
   Water + nervonyl coenzyme A ⇌ Coenzyme A + proton + nervonate  (cytosol)
   Genes: SMU85_RS06585 or fghA

115. RE3238
   11-cis-eicosenoyl-CoA + Water ⇌ Eicosenoic acid + Coenzyme A + proton  (cytosol)
   Genes: fghA or SMU85_RS06585

116. RE3239
   cis-13-docosenoyl-CoA + Water ⇌ Coenzyme A + docosenoic acid (C22:1) + proton  (cytosol)
   Genes: fghA or SMU85_RS06585